AGORA2 Bacillus cereus AH187 F4810 72: Glycine, serine, alanine, and threonine metabolism
Organism: Bacillus cereus AH187 F4810 72
21 reactions and 27 genes.

reaction | equation | compartment | EC | gene rule | PMID
aspartate kinase, irreversible | L-aspartate + ATP -> 4-Phospho-L-aspartate + ADP | cytosol | - | 405534.9.2102.peg or 405534.9.4035.peg | -
aspartate-semialdehyde dehydrogenase | L-Aspartate 4-semialdehyde + NADP+ + phosphate <-> 4-Phospho-L-aspartate + H+ + NADPH | cytosol | 1.2.1.11 | 405534.9.2709_2.peg or 405534.9.4036_2.peg | -
pro-D[c]:oxygen oxidoreductase (deaminating) | O2 + D-proline -> 1-pyrroline-2-carboxylate + Hydrogen peroxide + H+ | cytosol | 1.4.3.3 | 6666666.58844.peg.3066 | -
Glycine Hydroxymethyltransferase, Reversible | L-serine + 5,6,7,8-Tetrahydrofolate <-> Glycine + H2O + 5,10-Methylenetetrahydrofolate | cytosol | 2.1.2.1 | 405534.9.5649.peg | -
glycine-cleavage complex | Glycine + H+ + Lipoylprotein -> S-Aminomethyldihydrolipoylprotein + CO2 | cytosol | 1.4.4.2 | 6666666.58844.peg.4517 or 6666666.58844.peg.4516 | -
glycine cleavage complex | S-Aminomethyldihydrolipoylprotein + 5,6,7,8-Tetrahydrofolate -> Dihydrolipolprotein + 5,10-Methylenetetrahydrofolate + Ammonium | cytosol | 2.1.2.10 | 6666666.58844.peg.5261 and 6666666.58844.peg.4518 | -
glycine-cleavage complex | Dihydrolipolprotein + NAD+ -> H+ + Lipoylprotein + NADH | cytosol | 1.8.1.4 | (6666666.58844.peg.5261 and 6666666.58844.peg.4517 and 6666666.58844.peg.4516) or (6666666.58844.peg.5261) | -
glycine C-acetyltransferase | Acetyl-CoA + Glycine <-> L-2-amino-3-oxobutanoic acid + CoA | cytosol | 2.3.1.29 | 405534.9.961_4.peg | -
L-2-amino-3-oxobutanoate decarboxylation (spontaneous) | L-2-amino-3-oxobutanoic acid + H+ -> ammonioacetone + CO2 | cytosol | 1.1.1.381 | - | -
glycerate dehydrogenase | H+ + 3-hydroxypyruvate + NADH <-> D-glycerate + NAD+ | cytosol | 1.1.1.29 | 6666666.58844.peg.5176 or 6666666.58844.peg.1770 | -
Glycerate dehydrogenase (NADP) | H+ + 3-hydroxypyruvate + NADPH <-> D-glycerate + NADP+ | cytosol | 1.1.1.79, 1.1.1.81 | 6666666.58844.peg.5176 or 6666666.58844.peg.1770 | -
homoserine dehydrogenase (NADH) | L-homoserine + NAD+ <-> L-Aspartate 4-semialdehyde + H+ + NADH | cytosol | 1.1.1.3 | 405534.9.2244.peg or 405534.9.2849.peg or 405534.9.5738.peg | -
homoserine dehydrogenase (NADPH) | L-homoserine + NADP+ <-> L-Aspartate 4-semialdehyde + H+ + NADPH | cytosol | 1.1.1.3 | 405534.9.2244.peg or 405534.9.2849.peg or 405534.9.5738.peg | -
homoserine kinase | ATP + L-homoserine -> ADP + H+ + O-phosphonato-L-homoserine(2-) | cytosol | 2.7.1.39 | 405534.9.2246_6.peg or 405534.9.4919_6.peg | -
Threonine Synthase | H2O + O-phosphonato-L-homoserine(2-) -> phosphate + L-threonine | cytosol | 4.2.3.1 | 405534.9.2245.peg | -
L-threonine dehydrogenase | NAD+ + L-threonine -> L-2-amino-3-oxobutanoic acid + H+ + NADH | cytosol | 1.1.1.103 | 405534.9.962.peg | -
L-Threonine Deaminase | L-threonine -> 2-Oxobutanoate + Ammonium | cytosol | 4.3.1.19 | 405534.9.2141_3.peg or 405534.9.2744_2.peg | -
3-Phospho-D-glycerateNAD+ 2-oxidoreductase | 3-Phospho-D-glycerate + NAD+ <-> 3-phosphonatooxypyruvate(3-) + H+ + NADH | cytosol | 1.1.1.95 | 405534.9.3478.peg | -
Phosphoserine Transaminase | 3-phosphonatooxypyruvate(3-) + L-glutamate -> 2-Oxoglutarate + O-Phospho-L-serine | cytosol | 2.6.1.52 | 405534.9.3479_2.peg | -
sarcosine oxidase | H2O + O2 + Sarcosine -> formaldehyde + Glycine + Hydrogen peroxide | cytosol | 1.5.3.1 | 6666666.58844.peg.3069 or 6666666.58844.peg.3070 | -
d_Serine deaminase | D-serine -> Ammonium + Pyruvate | cytosol | 4.3.1.18 | 6666666.58844.peg.2087 | -